Model Exported from COBRA Toolbox (emilpaulitz/PCM): Strigol biosynthesis
Organism: an organism or community that the file does not name
8 reactions and 4 genes.

- beta-Carotene <=> 9-cis-beta-Carotene in the chloroplast. beta-carotene 9-cis-all-trans isomerase (EC 5.2.1.14), encoded by At1g03055. Rhea 34455, 34456; KEGG R10282; MetaNetX MNXR113639.
- O2, oxygen + 9-cis-beta-Carotene <=> 9-cis-10'-Apo-beta-carotenal + beta-Ionone in the chloroplast. 9-cis-beta-carotene:O2 oxidoreductase (9',10'-cleaving) (EC 1.13.11.68), encoded by At2g44990. Rhea 34399, 34400; KEGG R10557; MetaNetX MNXR113887.
- 2 O2, oxygen + 9-cis-10'-Apo-beta-carotenal <=> Carlactone + (2E,4E,6E)-7-Hydroxy-4-methylhepta-2,4,6-trienal in the chloroplast. 9-cis-10'-apo-beta-carotenal:O2 oxidoreductase (14,15-cleaving, carlactone-forming) (EC 1.13.11.69), encoded by At4g32810. Rhea 34403, 34404; KEGG R10558; MetaNetX MNXR196378.
- 3 O2, oxygen + 2 Carlactone <=> 2 H2O, water + 2 (11R)-Carlactonoic acid in the chloroplast. R13560 (EC 1.14.-.-), encoded by At2g26170. KEGG R13560. Modified to account for stoichiometry; Mechanism unknown
- O2, oxygen + 2 (11R)-Carlactonoic acid <=> 2 H2O, water + 2 5-Deoxystrigol in the chloroplast. R13563 (EC 5.2.1.14), encoded by At1g03055. KEGG R13563. Modified to account for stoichiometry; Mechanism unknown
- O2, oxygen + 2 5-Deoxystrigol <=> 2 Strigol in the chloroplast. R08990 (EC 1.14.13.-), encoded by At1g03055. KEGG R08990; MetaNetX MNXR112476. Modified to account for stoichiometry; Mechanism unknown
- Strigol [chloroplast] => Strigol [cytosol]. Strigol transporter, no gene assigned.
Boundary reactions, chloroplast, leaves the system: (2E,4E,6E)-7-Hydroxy-4-methylhepta-2,4,6-trienal.

Genes: At1g03055, At2g44990, At4g32810, At2g26170